One subsystem of AGORA2 Streptococcus pneumoniae SPAR27, a genome-scale metabolic model of Streptococcus pneumoniae SPAR27, version 2.01: 53 reactions and 25 genes.

1. Adenylate Kinase, EC 2.7.4.3
   AMP + ATP ⇌ 2 ADP  (cytosol)
   Genes: 1159209.3.219_17.peg
   Rhea 12976; KEGG R00127; MetaNetX MNXR95450

2. adenylate kinase (Inorganic triphosphate), EC 2.7.4.3
   AMP + triphosphate(5-) ⇌ ADP + Diphosphate  (cytosol)
   Genes: SPAR27_RS04615
   MetaNetX MNXR480

3. Adentylate Kinase (GTP), EC 2.7.4.10, 2.7.4.4
   AMP + GTP ⇌ ADP + GDP  (cytosol)
   Genes: 1159209.3.219_17.peg
   MetaNetX MNXR95452

4. Adenylate Cyclase, EC 4.6.1.1
   ATP → 3,5-cyclic AMP(1-) + Diphosphate  (cytosol)
   Genes: SPAR27_RS08445 or SPAR27_RS08445
   Rhea 15392; KEGG R00089; MetaNetX MNXR95444

5. ADPribose Diphosphatase, EC 3.6.1.13
   ADPribose + Water → AMP + 2 proton + alpha-D-Ribose 5-phosphate  (cytosol)
   Genes: SPAR27_RS07920
   MetaNetX MNXR95480

6. 3, 5-Bisphosphate Nucleotidase, EC 3.1.3.7, 3.1.3.97
   Water + adenosine 3,5-bismonophosphate(4-) → AMP + hydrogenphosphate  (cytosol)
   Rhea 10043; KEGG R00188; MetaNetX MNXR96321

7. ATPcytidine 5-Phosphotransferase, EC 2.7.1.213, 2.7.1.48
   ATP + Cytidine → ADP + CMP + proton  (cytosol)
   Genes: SPAR27_RS08875
   Rhea 24677; KEGG R00513; MetaNetX MNXR97041

8. cytidine kinase (GTP), EC 2.7.1.213, 2.7.1.48
   Cytidine + GTP → CMP + GDP + proton  (cytosol)
   Genes: SPAR27_RS08875
   Rhea 28165; KEGG R00517; MetaNetX MNXR97042

9. Cytidylate Kinase (CMP), EC 2.7.4.14, 2.7.4.25
   ATP + CMP ⇌ ADP + CDP  (cytosol)
   Genes: SPAR27_RS10585
   Rhea 11603; KEGG R00512; MetaNetX MNXR97047

10. adenylate kinase (CTP)
   AMP + CTP ⇌ ADP + CDP  (cytosol)
   Genes: 1159209.3.219_17.peg

11. Nucleoside-Diphosphate Kinase (ATP:CDP), EC 2.7.4.6
   ATP + CDP ⇌ ADP + CTP  (cytosol)
   Genes: SPAR27_RS12290
   Rhea 25240; KEGG R00570; MetaNetX MNXR101936

12. ribonucleoside-triphosphate reductase (CTP), EC 1.17.4.2
   CTP + Reduced thioredoxin → dCTP + Water + Oxidized thioredoxin  (cytosol)
   Genes: SPAR27_RS04480
   KEGG R02022; MetaNetX MNXR104076

13. adenylate kinase (dCTP)
   AMP + dCTP ⇌ ADP + dCDP  (cytosol)
   Genes: 1159209.3.219_17.peg

14. Cytidylate Kinase (dCMP), EC 2.7.4.13, 2.7.4.14, 2.7.4.25
   ATP + dCMP ⇌ ADP + dCDP  (cytosol)
   Genes: SPAR27_RS10585
   Rhea 25097; KEGG R01665; MetaNetX MNXR97053

15. Nucleoside-Diphosphate Kinase (ATP:dCDP), EC 2.7.4.6
   ATP + dCDP ⇌ ADP + dCTP  (cytosol)
   Genes: SPAR27_RS12290
   Rhea 27681; KEGG R02326; MetaNetX MNXR101939

16. Ribonucleoside-Diphosphate Reductase (CDP), EC 1.17.4.1
   CDP + Reduced thioredoxin → dCDP + Water + Oxidized thioredoxin  (cytosol)
   Genes: SPAR27_RS04345 and SPAR27_RS08760 and SPAR27_RS08755
   KEGG R02024; MetaNetX MNXR104064

17. Deoxyguanylate Kinase (dGMP:ATP), EC 2.7.4.12, 2.7.4.13, 2.7.4.8
   ATP + dGMP ⇌ ADP + dGDP  (cytosol)
   Genes: SPAR27_RS11200
   Rhea 12700; KEGG R02090; MetaNetX MNXR97320

18. adenylate kinase (dGTP)
   AMP + dGTP ⇌ ADP + dGDP  (cytosol)
   Genes: 1159209.3.219_17.peg

19. Nucleoside-Diphosphate Kinase (ATP:dGDP), EC 2.7.4.6
   ATP + dGDP ⇌ ADP + dGTP  (cytosol)
   Genes: SPAR27_RS12290
   Rhea 27693; KEGG R01857; MetaNetX MNXR96118

20. Deoxyuridine Kinase (ATP:Deoxyuridine), EC 2.7.1.145, 2.7.1.21
   ATP + Deoxyuridine → ADP + dUMP + proton  (cytosol)
   Genes: SPAR27_RS08065
   Rhea 28209; KEGG R02099; MetaNetX MNXR97817

21. Thymidylate Synthase, EC 2.1.1.45
   dUMP + 5,10-Methylenetetrahydrofolate → 7,8-Dihydrofolate + dTMP  (cytosol)
   Genes: 1159209.3.627_20.peg
   KEGG R02101; MetaNetX MNXR104889

22. DTMP Kinase, EC 2.7.4.12, 2.7.4.13, 2.7.4.9
   ATP + dTMP → ADP + dTDP  (cytosol)
   Genes: SPAR27_RS07655
   Rhea 13520; KEGG R02094; MetaNetX MNXR97804

23. adenylate kinase (dTTP)
   AMP + dTTP ⇌ ADP + dTDP  (cytosol)
   Genes: 1159209.3.219_17.peg

24. Nucleoside-Diphosphate Kinase (ATP:dTDP), EC 2.7.4.6
   ATP + dTDP ⇌ ADP + dTTP  (cytosol)
   Genes: SPAR27_RS12290
   Rhea 27685; KEGG R02093; MetaNetX MNXR101937

25. Deoxyuridine Phosphorylase, EC 2.4.2.1, 2.4.2.2, 2.4.2.3, 2.4.2.4
   Deoxyuridine + hydrogenphosphate ⇌ 2-Deoxy-D-ribose 1-phosphate + uracil  (cytosol)
   Genes: (SPAR27_RS07145 or SPAR27_RS07160) or SPAR27_RS07190
   Rhea 22827; KEGG R02484; MetaNetX MNXR97818

26. Nucleoside-Diphosphate Kinase (ATP:GDP), EC 2.7.4.6
   ATP + GDP ⇌ ADP + GTP  (cytosol)
   Genes: SPAR27_RS12290
   Rhea 27689; KEGG R00330; MetaNetX MNXR96119

27. Nucleoside-Diphosphate Kinase (ATP:UDP), EC 2.7.4.6
   ATP + UDP ⇌ ADP + UTP  (cytosol)
   Genes: 1159209.3.1893_16.peg
   Rhea 25101; KEGG R00156; MetaNetX MNXR101935

28. CTP Synthase (NH3), EC 6.3.4.2
   ATP + Ammonium + UTP → ADP + CTP + 2 proton + hydrogenphosphate  (cytosol)
   Genes: SPAR27_RS05725
   Rhea 16600; KEGG R00571; MetaNetX MNXR96944

29. UTPcytidine 5-phosphotransferase, EC 2.7.1.48
   Cytidine + UTP → CMP + proton + UDP  (cytosol)
   Genes: SPAR27_RS08875
   MetaNetX MNXR73672

30. ribonucleoside-triphosphate reductase (UTP), EC 1.17.4.2
   Reduced thioredoxin + UTP → dUTP + Water + Oxidized thioredoxin  (cytosol)
   Genes: SPAR27_RS04480
   KEGG R02023; MetaNetX MNXR104079

31. adenylate kinase (dUTP)
   AMP + dUTP ⇌ ADP + dUDP  (cytosol)
   Genes: 1159209.3.219_17.peg

32. Nucleoside-Diphosphate Kinase (ATP:dUDP), EC 2.7.4.6
   ATP + dUDP ⇌ ADP + dUTP  (cytosol)
   Genes: SPAR27_RS12290
   Rhea 28585; KEGG R02331; MetaNetX MNXR101938

33. Uridine triphosphate:AMP phosphotransferase, EC 2.7.4.10
   AMP + UTP ⇌ ADP + UDP  (cytosol)
   Genes: 1159209.3.219_17.peg
   MetaNetX MNXR73615

34. Purine-Nucleoside Phosphorylase (Adenosine), EC 2.4.2.1
   Adenosine + hydrogenphosphate ⇌ Adenine + alpha-D-Ribose 1-phosphate  (cytosol)
   Genes: SPAR27_RS07145 or SPAR27_RS07160
   Rhea 27645; KEGG R01561; MetaNetX MNXR103343

35. Purine-Nucleoside Phosphorylase (Xanthosine), EC 2.4.2.-, 2.4.2.1
   hydrogenphosphate + xanthosine ⇌ alpha-D-Ribose 1-phosphate + Xanthine  (cytosol)
   Genes: SPAR27_RS07145 or SPAR27_RS07160
   Rhea 27641; KEGG R02297; MetaNetX MNXR103349

36. Ribonucleoside-Diphosphate Reductase (ADP), EC 1.17.4.1
   ADP + Reduced thioredoxin → dADP + Water + Oxidized thioredoxin  (cytosol)
   Genes: SPAR27_RS08755 and SPAR27_RS08760 and SPAR27_RS04345
   KEGG R02017; MetaNetX MNXR104060

37. adenylate kinase (dATP)
   AMP + dATP ⇌ ADP + dADP  (cytosol)
   Genes: 1159209.3.219_17.peg

38. guanylate kinase (GMPdATP), EC 2.7.4.8
   dATP + GMP ⇌ dADP + GDP  (cytosol)
   Genes: SPAR27_RS11200
   MetaNetX MNXR69139

39. Nucleoside-Diphosphate Kinase (ATP:dADP), EC 2.7.4.6
   ATP + dADP ⇌ ADP + dATP  (cytosol)
   Genes: SPAR27_RS12290
   Rhea 27677; KEGG R01137; MetaNetX MNXR101940

40. ATP:AMP Phosphotransferase Ec:2.7.4.11
   ATP + dAMP(2-) ⇌ ADP + dADP  (cytosol)
   Genes: SPAR27_RS04615
   MetaNetX MNXR68634

41. Ribonucleoside-Diphosphate Reductase (GDP), EC 1.17.4.1
   GDP + Reduced thioredoxin → dGDP + Water + Oxidized thioredoxin  (cytosol)
   Genes: SPAR27_RS08760 and SPAR27_RS08755 and SPAR27_RS04345
   KEGG R02019; MetaNetX MNXR104062

42. Ribonucleoside-Diphosphate Reductase (UDP), EC 1.17.4.1
   Reduced thioredoxin + UDP → dUDP + Water + Oxidized thioredoxin  (cytosol)
   Genes: SPAR27_RS08755 and SPAR27_RS08760 and SPAR27_RS04345
   KEGG R02018; MetaNetX MNXR104066

43. ribonucleoside-triphosphate reductase (ATP), EC 1.17.4.2
   ATP + Reduced thioredoxin → dATP + Water + Oxidized thioredoxin  (cytosol)
   Genes: SPAR27_RS04480
   KEGG R02014; MetaNetX MNXR104070

44. ribonucleoside-triphosphate reductase (GTP), EC 1.17.4.2
   GTP + Reduced thioredoxin → dGTP + Water + Oxidized thioredoxin  (cytosol)
   Genes: SPAR27_RS04480
   KEGG R02020; MetaNetX MNXR104073

45. Thymidine Kinase (ATP:Thymidine), EC 2.7.1.145, 2.7.1.21
   ATP + Thymidine → ADP + dTMP + proton  (cytosol)
   Genes: SPAR27_RS08065
   KEGG R01567; MetaNetX MNXR104885

46. UMP Kinase, EC 2.7.4.14, 2.7.4.22, 2.7.4.4
   ATP + UMP ⇌ ADP + UDP  (cytosol)
   KEGG R00158; MetaNetX MNXR105118

47. Adenylosuccinate Synthase, EC 6.3.4.4
   L-aspartate + GTP + IMP → N6-(1,2-Dicarboxyethyl)-AMP + GDP + 2 proton + hydrogenphosphate  (cytosol)
   Genes: 1159209.3.8.peg
   Rhea 15756; KEGG R01135; MetaNetX MNXR95495

48. ITPcytidine 5-phosphotransferase, EC 2.7.4.14
   Cytidine + ITP(3-) → CMP + proton + IDP(3-)  (cytosol)
   Genes: SPAR27_RS10585
   MetaNetX MNXR73711

49. Nucleoside-Diphosphate Kinase (ATP:IDP), EC 2.7.4.6
   ATP + IDP(3-) ⇌ ADP + ITP(3-)  (cytosol)
   Genes: SPAR27_RS12290
   Rhea 30350; KEGG R00722; MetaNetX MNXR101941

50. Guanylate Kinase (GMP:ATP), EC 2.7.4.8
   ATP + GMP ⇌ ADP + GDP  (cytosol)
   Genes: SPAR27_RS11200
   Rhea 20783; KEGG R00332; MetaNetX MNXR100144

51. GMP Reductase, EC 1.7.1.7
   GMP + 2 proton + Nicotinamide adenine dinucleotide phosphate - reduced → IMP + Nicotinamide adenine dinucleotide phosphate + Ammonium  (cytosol)
   Genes: 1159209.3.1196.peg
   Rhea 17188; KEGG R01134; MetaNetX MNXR100382

52. IMP Dehydrogenase, EC 1.1.1.205
   Water + IMP + Nicotinamide adenine dinucleotide → proton + Nicotinamide adenine dinucleotide - reduced + Xanthosine 5-phosphate  (cytosol)
   Genes: 1159209.3.1375_21.peg or 1159209.3.1376_21.peg
   Rhea 11711; KEGG R01130; MetaNetX MNXR100830

53. GMP Synthase, EC 6.3.5.2
   ATP + L-glutamine + Water + Xanthosine 5-phosphate → AMP + L-glutamate + GMP + 2 proton + Diphosphate  (cytosol)
   Genes: 1159209.3.2179_17.peg
   Rhea 11683; KEGG R01231; MetaNetX MNXR100384

Subsystem: Nucleotide interconversion